One subsystem of 1263762.3 (emmamglass/Bacterial_Pathogens_GENRE_Database), a genome-scale metabolic model of Mycoplasmoides pneumoniae 85084: 5 reactions and 6 genes.
The model file names no subsystems; reactions are grouped by the subsystem or pathway that their identifiers have in BiGG, VMH, KEGG or MetaCyc, so a group may be only a fragment of its pathway.
The model names genes by KEGG entries, such as mpn:MPN025. These are probably homologs, not this organism's own genes.

reaction | equation | compartment | EC | gene rule | PMID
Fructose-Bisphosphate Aldolase, Putative | Glyceraldehyde3-phosphate + Glycerone-phosphate <-> D-fructose-1,6-bisphosphate | cytosol | 4.1.2.13 | mpn:MPN025 | -
Phosphofructokinase | ATP + D-fructose-6-phosphate <-> ADP + H+ + D-fructose-1,6-bisphosphate | cytosol | 2.7.1.11 | mpn:MPN302 | -
RXN-2962 | S-(Hydroxymethyl)glutathione + NAD <-> S-Formylglutathione + NADH + H+ | cytosol | 1.-.-.-, 1.1.1.284 | phb:HYN04_09505 | -
L-glutamate:coenzyme gamma-F420-2 (ADP-forming) | Coenzyme F420 + ATP + L-Glutamate -> 5-O-({[(2S)-1-{[(1S)-1-carboxylato-4-{[(1S)-1-carboxylato-4-{[(1S)-1,3-dicarboxylatopropyl]amino}-4-oxobutyl]amino}-4-oxobutyl]amino}-1-oxopropan-2-yl]oxy}phosphinato)-1-deoxy-1-(8-hydroxy-2,4-dioxo-2H-pyrimido[4,5-b]quinolin-3-id-10(4H)-yl)-D-ribitol + ADP + Phosphate + H+ | cytosol | 6.3.2.32 | pbut:DTO10_04465 or anr:Ana3638_16390 | -
5,10-methylenetetrahydromethanopterin:glycine hydroxymethyltransferase | H4MPT + L-Serine <-> 5,10-Methylenetetrahydromethanopterin + H2O + Glycine | cytosol | 2.1.2.-, 2.1.2.1 | mpn:MPN576 | -

Subsystem: Methane metabolism